AGORA2 Pseudomonas fluorescens Q8r1 96: Lysine metabolism
Organism: Pseudomonas fluorescens Q8r1 96
19 reactions and 20 genes.
Reactions are grouped by the subsystem they have in other AGORA2 strains.

- L-pipecolic acid + NAD+ <-> 1-piperideine-2-carboxylate + H+ + NADH in the cytoplasm. Delta1-piperideine-2-carboxylate reductase (EC 1.5.1.21), encoded by PFLQ8_RS13570. MetaNetX MNXR68120.
- L-pipecolic acid + NADP+ <-> 1-piperideine-2-carboxylate + H+ + NADPH in the cytoplasm. Delta1-piperideine-2-carboxylate reductase (EC 1.5.1.21), encoded by PFLQ8_RS13570. MetaNetX MNXR68119.
- L-Aspartate 4-semialdehyde + Pyruvate <-> 4-hydroxy-tetrahydrodipicolinate + H2O + H+ in the cytoplasm. 4-hydroxy-tetrahydrodipicolinate synthase, encoded by 1038923.3.1372.peg or 1038923.3.3694.peg.
- 4-hydroxy-tetrahydrodipicolinate + H+ + NADH <-> H2O + NAD+ + 2,3,4,5-Tetrahydrodipicolinate in the cytoplasm. 4-hydroxy-tetrahydrodipicolinate reductase, encoded by 1038923.3.797.peg.
- H2O + Succinyl-CoA + 2,3,4,5-Tetrahydrodipicolinate -> CoA + N-Succinyl-2-L-amino-6-oxoheptanedioate in the cytoplasm. tetrahydrodipicolinate succinylase (EC 2.3.1.117), encoded by 1038923.3.1068.peg. MetaNetX MNXR5036.
- 2-Oxoglutarate + N-Succinyl-LL-2,6-diaminoheptanedioate <-> L-glutamate + N-Succinyl-2-L-amino-6-oxoheptanedioate in the cytoplasm. succinyldiaminopimelate transaminase (EC 2.6.1.17), encoded by 1038923.3.1074_9.peg. MetaNetX MNXR32377.
- 5-Aminopentanoate + 2-Oxoglutarate <-> L-glutamate + 5-Oxopentanoate in the cytoplasm. 5-aminopentanoate:2-oxoglutarate aminotransferase (EC 2.6.1.48), no gene assigned. MetaNetX MNXR30727.
- H2O + NAD+ + 5-Oxopentanoate <-> Glutarate + 2 H+ + NADH in the cytoplasm. glutarate-semialdehyde:NAD+ oxidoreductase (EC 1.2.1.20), encoded by PFLQ8_RS27240. MetaNetX MNXR4009.
- ATP + CoA + Glutarate -> ADP + glutaryl-CoA(5-) + phosphate in the cytoplasm. glutaryl-CoA synthetase (EC 6.2.1.6), no gene assigned.
- H2O + N6-Acetyl-LL-2,6-diaminoheptanedioate <-> LL-2,6-Diaminoheptanedioate + Acetate in the cytoplasm. N-acetyl-L,L-diaminopimelate deacetylase (EC 3.5.1.47), encoded by 1038923.3.3891_17.peg or 1038923.3.3988_17.peg or 1038923.3.5605_17.peg. MetaNetX MNXR6536.
- LL-2,6-Diaminoheptanedioate <-> meso-2,6-Diaminoheptanedioate in the cytoplasm. diaminopimelate epimerase (EC 5.1.1.7), encoded by PFLQ8_RS09100 or PFLQ8_RS00880. MetaNetX MNXR1432.
- meso-2,6-Diaminoheptanedioate + H+ -> CO2 + L-lysine in the cytoplasm. diaminopimelate decarboxylase (EC 4.1.1.20), encoded by 1038923.3.1332_22.peg or 1038923.3.3016_22.peg or 1038923.3.4543_22.peg or 1038923.3.903_22.peg. MetaNetX MNXR1430.
- L-lysine + O2 -> 5-Aminopentanamide + CO2 + H2O in the cytoplasm. L-Lysine:oxygen 2-oxidoreductase (decarboxylating), encoded by PFLQ8_RS02510. MetaNetX MNXR3347.
- 5-Aminopentanamide + H2O -> 5-Aminopentanoate + Ammonium in the cytoplasm. 5-Aminopentanamide amidohydrolase (EC 3.5.1.30), encoded by PFLQ8_RS02505. MetaNetX MNXR93751.
- H+ + L-lysine -> 1,5-Diaminopentane + CO2 in the cytoplasm. lysine decarboxylase (EC 4.1.1.18), no gene assigned. MetaNetX MNXR3346.
- 1,5-Diaminopentane + 2-Oxoglutarate -> L-glutamate + H2O + H+ + Piperideine in the cytoplasm. Cadaverine aminotranferase, no gene assigned.
- 2 H2O + NAD+ + Piperideine -> 5-Aminopentanoate + H+ + NADH in the cytoplasm. Piperideine dehydrogenase (EC 1.5.1), no gene assigned.
- L-pipecolic acid + O2 -> Hydrogen peroxide + H+ + 1-piperideine-6-carboxylate in the cytoplasm. L-pipecolate oxidase (1.5.3.7), encoded by PFLQ8_RS25215. MetaNetX MNXR3261.
- H2O + N-Succinyl-LL-2,6-diaminoheptanedioate -> LL-2,6-Diaminoheptanedioate + Succinate in the cytoplasm. succinyl-diaminopimelate desuccinylase (EC 3.5.1.18), encoded by 1038923.3.1064.peg. MetaNetX MNXR4792.